One subsystem of Model Exported from COBRA Toolbox (arendma/COMMIT), a genome-scale metabolic model of Chlamydomonas reinhardtii: 12 reactions and 18 genes.

- Malonyl-CoA + Palmitoyl-CoA (n-C16:0CoA) => 3-Oxooctadecanoyl-CoA + CO2 + CoA in the cytosol. 3-oxoacyl-CoA synthase (18:0) (EC 2.3.1.199), encoded by Cre17.g722150.t1.2 or Cre07.g318500.t1.1 or Cre04.g228150.t1.2 or Cre07.g320550.t1.2 or Cre07.g319600.t1.2.
- 3-Oxooctadecanoyl-CoA + H+ + NADPH => 3-Hydroxyoctadecanoyl-CoA + NADP+ in the cytosol. 3-oxoacyl-CoA reductase (18:0) (EC 1.1.1.330), encoded by Cre03.g172000.t1.2 or Cre03.g213313.t1.1 or Cre01.g047600.t1.2.
- 3-Hydroxyoctadecanoyl-CoA => H2O + (2E)-Octadecenoyl-CoA in the cytosol. 3-hydroxyacyl-CoA dehydratase (18:1(2E)) (EC 4.2.1.134, 4.2.1.17), encoded by Cre03.g208050.t1.2.
- H+ + NADPH + (2E)-Octadecenoyl-CoA => NADP+ + Stearoyl-CoA (n-C18:0CoA) in the cytosol. trans-2-enoyl-CoA reductase (18:0) (NADPH) (EC 1.3.1, 1.3.1.38, 1.3.1.93), encoded by Cre14.g615050.t1.2.
- 2 Ferrocytochrome b5 + 2 H+ + O2 + Stearoyl-CoA (n-C18:0CoA) => 2 Ferricytochrome b5 + 2 H2O + (9Z)-octadecenoyl-coa in the cytosol. stearoyl-CoA delta9-desaturase (EC 1.14.19.1), encoded by Cre13.g574800.t1.2 or Cre13.g574800.t2.1 or Cre13.g586550.t1.2 or Cre16.g659250.t1.2 or Cre16.g659300.t1.1 or Cre16.g659350.t1.2.
- H2O + (9Z)-octadecenoyl-coa => CoA + H+ + octadecenoate (18:1(9Z)) in the cytosol. fatty-acyl-CoA hydrolase (18:1(9Z)), encoded by Cre01.g037350.t1.1 or Cre16.g683350.t1.2.
- H2O + Stearoyl-CoA (n-C18:0CoA) => CoA + H+ + octadecanoate (n-C18:0) in the cytosol. stearoyl-CoA hydrolase (EC 3.1.2.2), encoded by Cre01.g037350.t1.1 or Cre16.g683350.t1.2.
- H2O + Palmitoyl-CoA (n-C16:0CoA) => CoA + H+ + Hexadecanoate (n-C16:0) in the cytosol. palmitoyl-CoA hydrolase (16:0) (EC 3.1.2.2, 3.1.2.22), encoded by Cre01.g037350.t1.1 or Cre16.g683350.t1.2.
- H2O + linoleic coenzyme A => CoA + H+ + linoleic acid (all cis C18:2) n-6 in the cytosol. linoleoyl-CoA hydrolase (18:2(9Z,12Z)) (EC 3.1.2, 3.1.2.2), encoded by Cre01.g037350.t1.1 or Cre16.g683350.t1.2.
- H2O + alpha-Linolenoyl-CoA => CoA + H+ + alpha-Linolenic acid, C18:3, n-3 in the cytosol. alpha-Linolenoyl-CoA hydrolase (18:3(9Z,12Z,15Z)) (EC 3.1.2.2), encoded by Cre01.g037350.t1.1 or Cre16.g683350.t1.2.
- H+ + linoleic coenzyme A + NADH + O2 => 2 H2O + gamma-linolenoyl-CoA + NAD+ in the cytosol. Linoleoyl-CoA, hydrogen-donor:oxygen oxidoreductase, encoded by Cre01.g037350.t1.1 or Cre16.g683350.t1.2.
- H2O + gamma-linolenoyl-CoA => CoA + H+ + gamma-linolenic acid in the cytosol. gamma-Linolenoyl-CoA hydrolase (18:3(6Z,9Z,12Z)) (EC 3.1.2.2), encoded by Cre01.g037350.t1.1 or Cre16.g683350.t1.2.

Genes: Cre03.g172000.t1.2, Cre03.g213313.t1.1, Cre01.g047600.t1.2, Cre17.g722150.t1.2, Cre07.g318500.t1.1, Cre04.g228150.t1.2, Cre07.g320550.t1.2, Cre07.g319600.t1.2, Cre13.g574800.t1.2, Cre13.g574800.t2.1, Cre13.g586550.t1.2, Cre16.g659250.t1.2, Cre16.g659300.t1.1, Cre16.g659350.t1.2, Cre03.g208050.t1.2, Cre14.g615050.t1.2, Cre01.g037350.t1.1, Cre16.g683350.t1.2

Subsystem: Biosynthesis of unsaturated fatty acids